Cardiolipin Biosynthesis CL(22:5(4Z,7Z,10Z,13Z,16Z)/20:5(5Z,8Z,11Z,14Z,17Z)/16:1(9Z)/20:3(11Z,14Z,17Z)) (SMP0338192)

Organism: Mus musculus
Category: Metabolite Pathway / Metabolic

Summary:
Cardiolipin (CL) is an important component of the inner mitochondrial membrane where it constitutes about 20% of the total lipid composition. It is essential for the optimal function of numerous enzymes that are involved in mitochondrial energy metabolism (Wikipedia). Cardiolipin biosynthesis occurs mainly in the mitochondria, but there also exists an alternative synthesis route for CDP-diacylglycerol that takes place in the endoplasmic reticulum. This second route may supplement this pathway. All membrane-localized enzymes are coloured dark green in the image. First, dihydroxyacetone phosphate (or glycerone phosphate) from glycolysis is used by the cytosolic enzyme glycerol-3-phosphate dehydrogenase [NAD(+)] to synthesize sn-glycerol 3-phosphate. Second, the mitochondrial outer membrane enzyme glycerol-3-phosphate acyltransferase esterifies an acyl-group to the sn-1 position of sn-glycerol 3-phosphate to form 1-acyl-sn-glycerol 3-phosphate (lysophosphatidic acid or LPA). Third, the enzyme 1-acyl-sn-glycerol-3-phosphate acyltransferase converts LPA into phosphatidic acid (PA or 1,2-diacyl-sn-glycerol 3-phosphate) by esterifying an acyl-group to the sn-2 position of the glycerol backbone. PA is then transferred to the inner mitochondrial membrane to continue cardiolipin synthesis. Fourth, magnesium-dependent phosphatidate cytidylyltransferase catalyzes the conversion of PA into CDP-diacylglycerol. Fifth, CDP-diacylglycerol--glycerol-3-phosphate 3-phosphatidyltransferase synthesizes phosphatidylglycerophosphate (PGP). Sixth, phosphatidylglycerophosphatase and protein-tyrosine phosphatase dephosphorylates PGP to form phosphatidylglycerol (PG). Last, cardiolipin synthase catalyzes the synthesis of cardiolipin by transferring a phosphatidyl group from a second CDP-diacylglycerol to PG. It requires a divalent metal cation cofactor.

References:
PMID 3027100, PMID 3755721, PMID 3015943, PMID 1721057, PMID 16682971, PMID 16141072